Inositol phosphate metabolism in Acinetobacter baumannii AB TG2023
Subsystem of AGORA2 Acinetobacter baumannii AB TG2023, a genome-scale metabolic model of Acinetobacter baumannii AB TG2023, version 2.01. It holds 3 reactions and 1 gene.

1. Myo-Inositol 1-Phosphatase, EC 3.1.3.25
   H2O + 1D-myo-inositol 1-phosphate(2-) -> myo-inositol + phosphate  (cytosol)
   Genes: B773_RS0116135

2. Myo-Inositol 3-Phosphatase, EC 3.1.3.25
   H2O + 1D-myo-inositol 3-phosphate(2-) -> myo-inositol + phosphate  (cytosol)
   Genes: B773_RS0116135

3. Myo-Inositol 4-Phosphatase, EC 3.1.3.25
   H2O + 1D-myo-inositol 4-phosphate(2-) -> myo-inositol + phosphate  (cytosol)
   Genes: B773_RS0116135